AGORA2 Shigella flexneri 2930 71: Pyrimidine synthesis
Organism: Shigella flexneri 2930 71
23 reactions and 17 genes.

1. Carbamoyl-Phosphate Synthase (Glutamine-Hydrolysing), EC 6.3.5.5
   2 ATP + L-glutamine + Water + Bicarbonate -> 2 ADP + Carbamoyl phosphate + L-glutamate + 2 proton + hydrogenphosphate  (cytosol)
   Genes: 766159.3.121_4.peg or 766159.3.122_1.peg
   Rhea 18636; KEGG R00575; MetaNetX MNXR96485

2. aspartate carbamoyltransferase, EC 2.1.3.2
   L-aspartate + Carbamoyl phosphate -> N-Carbamoyl-L-aspartate + proton + hydrogenphosphate  (cytosol)
   Genes: 766159.3.4792_5.peg
   Rhea 20016; KEGG R01397; MetaNetX MNXR96080

3. Dihydroorotase, EC 3.5.2.3
   (S)-dihydroorotate + Water <-> N-Carbamoyl-L-aspartate + proton  (cytosol)
   Genes: 766159.3.1312_6.peg
   Rhea 24299; KEGG R01993; MetaNetX MNXR97428

4. CTP Synthase (Glutamine), EC 6.3.4.2
   ATP + L-glutamine + Water + UTP -> ADP + CTP + L-glutamate + 2 proton + hydrogenphosphate  (cytosol)
   Genes: 766159.3.3252_19.peg
   Rhea 26429; KEGG R00573; MetaNetX MNXR96945

5. dihydoorotic acid dehydrogenase (quinone8), EC 1.3.5.2
   (S)-dihydroorotate + Ubiquinone-8 -> Orotate + Ubiquinol-8  (cytosol)
   Genes: 766159.3.1121_12.peg
   MetaNetX MNXR68704

6. Orotidine-5-phosphate pyrophosphate phosphoribosyltransferase, EC 2.4.2.10
   Orotate + 5-Phospho-alpha-D-ribose 1-diphosphate -> Orotidine 5-phosphate + Diphosphate  (cytosol)
   Genes: 766159.3.4382_13.peg
   MetaNetX MNXR69599

7. Orotidine-5-Phosphate Decarboxylase, EC 4.1.1.23
   proton + Orotidine 5-phosphate -> Carbon dioxide + UMP  (cytosol)
   Genes: 766159.3.1554_14.peg
   Rhea 11599; KEGG R00965; MetaNetX MNXR102190

8. dihydroorotic acid (menaquinone-8), EC 1.3.5.2
   (S)-dihydroorotate + Menaquinone 8 -> Menaquinol 8 + Orotate  (cytosol)
   Genes: 766159.3.1121_12.peg
   MetaNetX MNXR26702

9. Uridine Kinase (ATP:Uridine), EC 2.7.1.213, 2.7.1.48
   ATP + Uridine -> ADP + proton + UMP  (cytosol)
   Genes: SF293071_RS09960
   KEGG R00964; MetaNetX MNXR105162

10. cytidine kinase (dCTP:Cytidine), EC 2.7.1.48
   Cytidine + dCTP -> CMP + dCDP + proton  (cytosol)
   Genes: SF293071_RS09960
   MetaNetX MNXR73903

11. cytidine kinase (dUTP:Cytidine), EC 2.7.1.48
   Cytidine + dUTP -> CMP + dUDP + proton  (cytosol)
   Genes: SF293071_RS09960
   MetaNetX MNXR73904

12. cytidine kinase (dATP:Cytidine), EC 2.7.1.48
   Cytidine + dATP -> CMP + dADP + proton  (cytosol)
   Genes: SF293071_RS09960
   MetaNetX MNXR59265

13. cytidine kinase (dGTP:Cytidine), EC 2.7.1.48
   Cytidine + dGTP -> CMP + dGDP + proton  (cytosol)
   Genes: SF293071_RS09960
   MetaNetX MNXR73843

14. cytidine kinase (dTTP:Cytidine), EC 2.7.1.48
   Cytidine + dTTP -> CMP + dTDP + proton  (cytosol)
   Genes: SF293071_RS09960
   MetaNetX MNXR73844

15. uridine kinase (GTP:Uridine), EC 2.7.1.48
   GTP + Uridine -> GDP + proton + UMP  (cytosol)
   Genes: SF293071_RS09960
   KEGG R00968; MetaNetX MNXR105163

16. uridine kinase (ITP:Uridine), EC 2.7.1.48
   ITP(3-) + Uridine -> proton + IDP(3-) + UMP  (cytosol)
   Genes: SF293071_RS09960
   KEGG R00970; MetaNetX MNXR105164

17. uridine kinase (UTP:Uridine), EC 2.7.1.48
   Uridine + UTP -> proton + UDP + UMP  (cytosol)
   Genes: SF293071_RS09960
   MetaNetX MNXR73712

18. uridine kinase (dCTP:Uridine), EC 2.7.1.48
   dCTP + Uridine -> dCDP + proton + UMP  (cytosol)
   Genes: SF293071_RS09960
   MetaNetX MNXR73895

19. uridine kinase (dUTP:Uridine), EC 2.7.1.48
   dUTP + Uridine -> dUDP + proton + UMP  (cytosol)
   Genes: SF293071_RS09960
   MetaNetX MNXR73896

20. uridine kinase (dATP:Uridine), EC 2.7.1.48
   dATP + Uridine -> dADP + proton + UMP  (cytosol)
   Genes: SF293071_RS09960
   MetaNetX MNXR59266

21. uridine kinase (dGTP:Uridine), EC 2.7.1.48
   dGTP + Uridine -> dGDP + proton + UMP  (cytosol)
   Genes: SF293071_RS09960
   MetaNetX MNXR73814

22. uridine kinase (dTTP:Uridine), EC 2.7.1.48
   dTTP + Uridine -> dTDP + proton + UMP  (cytosol)
   Genes: SF293071_RS09960
   MetaNetX MNXR73845

23. yUMP synthetase, EC 4.2.1.70
   alpha-D-Ribose 5-phosphate + uracil <-> Water + Pseudouridine 5-phosphate  (cytosol)
   Genes: (SF293071_RS08840 and SF293071_RS05280) or (SF293071_RS19500 and SF293071_RS09445 and SF293071_RS13800 and SF293071_RS14325 and SF293071_RS07765 and SF293071_RS14610)
   MetaNetX MNXR70083